One subsystem of output_orthofinder_from_IAI1 (PaulineGHG/aucomana), a genome-scale metabolic model of an organism or community that the file does not name: 3 reactions and 7 genes.

reaction | equation | compartment | EC | gene rule | PMID
3-keto-L-gulonate 6-phosphate decarboxylase | H+ + 3-dehydro-L-gulonate 6-phosphate → L-xylulose 5-phosphate + CO2 | cytosol | - | (UTI89_C4125) or (UTI89_C4796) | -
L-xylulose 5-phosphate 3-epimerase | L-xylulose 5-phosphate → L-ribulose 5-phosphate | cytosol | - | (UTI89_C4126) or (UTI89_C4797) | -
L-ribulose 5-phosphate 4-epimerase | L-ribulose 5-phosphate ⇌ D-xylulose 5-phosphate | cytosol | - | (UTI89_C0066) or (UTI89_C4127) or (UTI89_C4798) | -

Genes: UTI89_C4126, UTI89_C4797, UTI89_C0066, UTI89_C4127, UTI89_C4798, UTI89_C4125, UTI89_C4796

Subsystem: L-ascorbate degradation II (bacterial, aerobic)